Cardiolipin Biosynthesis CL(22:5(4Z,7Z,10Z,13Z,16Z)/18:0/18:0/22:5(7Z,10Z,13Z,16Z,19Z)) (SMP0319266)

Organism: Mus musculus
Category: Metabolite Pathway / Metabolic

Summary:
Cardiolipin (CL) is an important component of the inner mitochondrial membrane where it constitutes about 20% of the total lipid composition. It is essential for the optimal function of numerous enzymes that are involved in mitochondrial energy metabolism (Wikipedia). Cardiolipin biosynthesis occurs mainly in the mitochondria, but there also exists an alternative synthesis route for CDP-diacylglycerol that takes place in the endoplasmic reticulum. This second route may supplement this pathway. All membrane-localized enzymes are coloured dark green in the image. First, dihydroxyacetone phosphate (or glycerone phosphate) from glycolysis is used by the cytosolic enzyme glycerol-3-phosphate dehydrogenase [NAD(+)] to synthesize sn-glycerol 3-phosphate. Second, the mitochondrial outer membrane enzyme glycerol-3-phosphate acyltransferase esterifies an acyl-group to the sn-1 position of sn-glycerol 3-phosphate to form 1-acyl-sn-glycerol 3-phosphate (lysophosphatidic acid or LPA). Third, the enzyme 1-acyl-sn-glycerol-3-phosphate acyltransferase converts LPA into phosphatidic acid (PA or 1,2-diacyl-sn-glycerol 3-phosphate) by esterifying an acyl-group to the sn-2 position of the glycerol backbone. PA is then transferred to the inner mitochondrial membrane to continue cardiolipin synthesis. Fourth, magnesium-dependent phosphatidate cytidylyltransferase catalyzes the conversion of PA into CDP-diacylglycerol. Fifth, CDP-diacylglycerol--glycerol-3-phosphate 3-phosphatidyltransferase synthesizes phosphatidylglycerophosphate (PGP). Sixth, phosphatidylglycerophosphatase and protein-tyrosine phosphatase dephosphorylates PGP to form phosphatidylglycerol (PG). Last, cardiolipin synthase catalyzes the synthesis of cardiolipin by transferring a phosphatidyl group from a second CDP-diacylglycerol to PG. It requires a divalent metal cation cofactor.

References:
PMID 3027100, PMID 3755721, PMID 3015943, PMID 1721057, PMID 16682971, PMID 16141072